Hippurate metabolism in Homo sapiens
Subsystem of Male whole body metabolic reconstruction, Harvetta. (Digital-Metabolic-Twin-Centre/gpuGEM), a genome-scale metabolic model of Homo sapiens. It holds 4 reactions.

reaction | equation | compartment | EC | gene rule | PMID
Liver_BZCOAFm: Benzoyl Coenzyme A Formation | Coenzyme A + Adenosine triphosphate + Benzoic acid => Adenosine monophosphate + Pyrophosphate + Benzoyl Coenzyme A | mitochondrion | - | - | -
Liver_BGLYFm: Hippurate (Benzoylglycinate) Formation | Glycine + Benzoyl Coenzyme A => Hydrogen Ion + Coenzyme A + Hippuric acid | mitochondrion | - | - | -
Kidney_BZCOAFm: Benzoyl Coenzyme A Formation | Coenzyme A + Adenosine triphosphate + Benzoic acid => Adenosine monophosphate + Pyrophosphate + Benzoyl Coenzyme A | mitochondrion | - | - | -
Kidney_BGLYFm: Hippurate (Benzoylglycinate) Formation | Glycine + Benzoyl Coenzyme A => Hydrogen Ion + Coenzyme A + Hippuric acid | mitochondrion | - | - | -